Fatty Acid Degradation in Mycoplasma parvum str. Indiana
Subsystem of KBase model GCF_000477415.1, a genome-scale metabolic model of Mycoplasma parvum str. Indiana. It holds 3 reactions.
The model file names no subsystems; reactions are grouped by the subsystem or pathway that their identifiers have in BiGG, VMH, KEGG or MetaCyc, so a group may be only a fragment of its pathway.

1. Fatty acid oxidation (double bond on odd num. carbon), peroxisomal (rxn09471_c0)
   6 NADH + 7 Acetyl-CoA + 5 H2O2 + 7 H+ => 6 H2O + 6 NAD + 5 O2 + 6 CoA + Tetradecenoyl-CoA  (cytosol)

2. Fatty acid oxidation (double bond on odd num. carbon), peroxisomal (rxn09467_c0)
   8 NADH + 9 Acetyl-CoA + 7 H2O2 + 9 H+ => 8 H2O + 8 NAD + 7 O2 + 8 CoA + Octadecenoyl-CoA  (cytosol)

3. Acetyl-CoA:acetyl-CoA C-acetyltransferase (rxn00178_c0), EC 2.3.1.9
   2 Acetyl-CoA => CoA + Acetoacetyl-CoA  (cytosol)